Phenylalanine metabolism in Anaerotruncus colihominis
Subsystem of 169435.91 (emmamglass/ProbioticsAndWomensHealth), a genome-scale metabolic model of Anaerotruncus colihominis. It holds 8 reactions and 16 genes.
The model file names no subsystems; reactions are grouped by the subsystem or pathway that their identifiers have in BiGG, VMH, KEGG or MetaCyc, so a group may be only a fragment of its pathway.
Gene identifiers with a prefix, such as mets:DK389_07795, appear to be sequence matches in KEGG and can belong to other species.

1. 2-phenylacetamide amidohydrolase, EC 3.5.1.4
   2-Phenylacetamide + H2O + H+ <=> NH3 + PACT  (cytosol)
   Genes: mets:DK389_07795 or vei:Veis_0353 or lagg:B0E33_10030

2. Phenylacetate-Coa Ligase, EC 6.2.1.30
   CoA + PACT + ATP => AMP + Phenylacetyl-CoA + PPi + 2 H+  (cytosol)
   Genes: dalk:DSCA_28400 or dwd:DSCW_47150 or dov:DSCO28_35770 or dba:Dbac_1405 or esr:ES1_01680 or elm:ELI_0762

3. Phenylalanine Transaminase, EC 2.6.1.1, 2.6.1.5, 2.6.1.57
   L-Glutamate + Phenylpyruvate <=> 2-Oxoglutarate + L-Phenylalanine  (cytosol)
   Genes: mdv:C5Q96_00430 or erz:ER308_13215 or bpro:PMF13cell1_01210

4. trans-Cinnamate,NADH:oxygen oxidoreductase (2,3-hydroxylating), EC 1.14.12.19
   (E)-Cinnamate + NADH + O2 + H+ => cis-3-(3-Carboxyethenyl)-3,5-cyclohexadiene-1,2-diol + NAD  (cytosol)
   Genes: phm:PSMK_20850 or asw:CVS48_18675

5. 3-phenylpropanoate,NADH:oxygen oxidoreductase (2,3-hydroxylating), EC 1.14.12.19
   Phenylpropanoate + NADH + O2 + H+ => cis-3-(3-carboxyethyl)-3,5-cyclohexadiene-1,2-diol + NAD  (cytosol)
   Genes: phm:PSMK_20850 or asw:CVS48_18675

6. N-Benzoylglycine amidohydrolase, EC 3.5.1.32
   Hippurate + H2O <=> Glycine + Benzoate  (cytosol)
   Genes: nbl:GJV52_12130

7. 3-Hydroxyadipyl-Coa Dehydrogenase, EC 1.1.1.157, 1.1.1.35
   (3S)-3-Hydroxyadipyl-CoA + NAD <=> 3-Oxoadipyl-CoA + NADH + H+  (cytosol)
   Genes: acac:EYQ97_06790

8. Succinyl-CoA:acetyl-CoA C-acyltransferase, EC 2.3.1.-, 2.3.1.16, 2.3.1.174
   Acetyl-CoA + Succinyl-CoA <=> 3-Oxoadipyl-CoA + CoA  (cytosol)

Genes: dalk:DSCA_28400, dwd:DSCW_47150, dov:DSCO28_35770, dba:Dbac_1405, esr:ES1_01680, elm:ELI_0762, mets:DK389_07795, vei:Veis_0353, lagg:B0E33_10030, mdv:C5Q96_00430, erz:ER308_13215, bpro:PMF13cell1_01210, phm:PSMK_20850, asw:CVS48_18675, nbl:GJV52_12130, acac:EYQ97_06790